vancomycin resistance II in an organism or community that the file does not name
Subsystem of GCA_000012845.1 (dienerlab/2026_strain_course), a genome-scale metabolic model of an organism or community that the file does not name. It holds 5 reactions and 3 genes.

reaction | equation | compartment | EC | gene rule | PMID
rxn00417_c0: glutamine racemase | L-Glutamine ⇌ D-Glutamine | cytosol | 5.1.1.10, 5.1.1.1 | CP000140_1_2111 or CP000140_1_3416 or CP000140_1_997 | -
rxn00425_c0: serine racemase | L-Serine ⇌ D-Serine | cytosol | 5.1.1.10, 5.1.1.1 | CP000140_1_2111 or CP000140_1_3416 or CP000140_1_997 | -
rxn00472_c0: ornithine racemase | Ornithine ⇌ D-Ornithine | cytosol | 5.1.1.10, 5.1.1.1 | CP000140_1_2111 or CP000140_1_3416 or CP000140_1_997 | -
rxn00652_c0: 2-Amino-3-mercaptopropionic acid racemase | L-Cysteine ⇌ D-Cysteine | cytosol | 5.1.1.10, 5.1.1.1 | CP000140_1_2111 or CP000140_1_3416 or CP000140_1_997 | -
rxn05955_c0: amino-acid racemase | L-Amino acid ⇌ D-Amino acid | cytosol | 5.1.1.10, 5.1.1.1 | CP000140_1_2111 or CP000140_1_3416 or CP000140_1_997 | -

Genes: CP000140_1_2111, CP000140_1_3416, CP000140_1_997